1305734.0 (lanl/friendlyNets): Pyruvate metabolism
Organism: Polaromonas sp. EUR3 1.2.1
10 reactions and 13 genes.
The model file names no subsystems; reactions are grouped by the subsystem or pathway that their identifiers have in BiGG, VMH, KEGG or MetaCyc, so a group may be only a fragment of its pathway.

1. phosphate:oxaloacetate carboxy-lyase (adding phosphate;phosphoenolpyruvate-forming), EC 4.1.1.31
   Phosphate + Oxaloacetate + H+ <=> H2O + CO2 + Phosphoenolpyruvate  (cytosol)
   Genes: MCZ8256863.1

2. (R)-Lactaldehyde:NAD+ oxidoreductase, EC 1.1.1.21, 1.1.1.78, 1.1.1.79
   D-Lactaldehyde + NAD <=> NADH + H+ + 2-Oxopropanal  (cytosol)
   Genes: MCZ8256651.1 or MCZ8256651.1

3. (R)-S-Lactoylglutathione methylglyoxal-lyase (isomerizing), EC 4.4.1.5
   (R)-S-Lactoylglutathione <=> GSH + 2-Oxopropanal  (cytosol)
   Genes: MCZ8255618.1

4. (S)-lactaldehyde:NAD+ oxidoreductase, EC 1.2.1.-, 1.2.1.21, 1.2.1.22
   L-Lactaldehyde + H2O + NAD <=> NADH + 2 H+ + L-Lactate  (cytosol)
   Genes: MCZ8255787.1 or MCZ8256800.1

5. (S)-Lactate:ferricytochrome-c 2-oxidoreductase, EC 1.1.2.3
   2 Cytochrome c3+ + L-Lactate <=> Pyruvate + 2 H+ + 2 Cytochrome c2+  (cytosol)
   Genes: MCZ8254801.1

6. (R)-Lactate:ferricytochrome-c 2-oxidoreductase, EC 1.1.2.4
   2 Cytochrome c3+ + D-Lactate <=> 2 Cytochrome c2+ + Pyruvate + 2 H+  (cytosol)
   Genes: MCZ8254257.1

7. ATP:pyruvate,water phosphotransferase, EC 2.7.9.2
   H2O + ATP + Pyruvate => Phosphate + AMP + Phosphoenolpyruvate + 3 H+  (cytosol)
   Genes: MCZ8254176.1

8. (R)-S-Lactoylglutathione hydrolase, EC 3.1.2.6
   (R)-S-Lactoylglutathione + H2O => GSH + H+ + D-Lactate  (cytosol)
   Genes: MCZ8257549.1

9. acetyl-CoA:glyoxylate C-acetyltransferase (thioester-hydrolysing, carboxymethyl-forming), EC 2.3.3.9, 4.1.3.2
   H2O + Acetyl-CoA + Glyoxalate => CoA + H+ + L-Malate  (cytosol)
   Genes: MCZ8257412.1 or MCZ8257807.1

10. (S)-Malate:NADP+ oxidoreductase(oxaloacetate-decarboxylating), EC 1.1.1.40
   NADP + L-Malate => NADPH + CO2 + Pyruvate  (cytosol)
   Genes: MCZ8257766.1 or MCZ8257191.1